One subsystem of AGORA2 Staphylococcus aureus M0312, a genome-scale metabolic model of Staphylococcus aureus M0312, version 2.01: 7 reactions and 4 genes.

reaction | equation | compartment | EC | gene rule | PMID
5-aminosalicylic acid acetylation | 5-Aminosalicylic Acid (Mesalamine) [extracellular space] + Acetyl-CoA [cytosol] => N-Acetyl-5-Aminosalicylic Acid [extracellular space] + CoA [cytosol] | several | - | 1224928.3.2287_49.peg | -
Glycerone Phosphate Phosphohydrolase (Fostamatinib) | O2 [extracellular space] + R788 (Fostamatinib) [extracellular space] => CO2 [extracellular space] + H+ [cytosol] + phosphate [cytosol] + R406 [extracellular space] | several | - | 1224928.3.2216.peg | -
Chloramphenicol Microbiota nitroreduction | Chloramphenicol + H+ + NADPH <=> H2O + NADP+ + Nitrosochloramphenicol | cytosol | - | 1224928.3.2112.peg | -
Clonazepam Microbiota nitroreduction | Clonazepam + 3 H+ + 3 NADPH <=> 7-Aminoclonazepam + 2 H2O + 3 NADP+ | cytosol | - | 1224928.3.2112.peg | -
Cytidine Deaminase (Gemcitabine) | Gemcitabine + H2O + H+ => 2,2-Difluorodeoxyuridine + Ammonium | cytosol | - | 1224928.3.1165.peg | -
5-aminosalicylic acid acetylation | Acetyl-CoA [cytosol] + Isoniazid [extracellular space] <=> N-Acetylisoniazid [extracellular space] + CoA [cytosol] | several | - | 1224928.3.2287_49.peg | -
Nitrazepam Microbiota nitroreduction | 3 H+ + 3 NADPH + Nitrazepam, Benzalin, Neozepam <=> 7-Amino Nitrozepam + 2 H2O + 3 NADP+ | cytosol | - | 1224928.3.2112.peg | -

Genes: 1224928.3.2287_49.peg, 1224928.3.2216.peg, 1224928.3.2112.peg, 1224928.3.1165.peg

Subsystem: Drug metabolism